AGORA2 Delftia acidovorans CCUG 274B: Fatty acid synthesis (part 1 of 2)
Organism: Delftia acidovorans CCUG 274B
134 reactions and 86 genes.

1. enoyl-[acyl-carrier-protein] reductase (NADH) (n-C10:0), EC 1.3.1.9
   H+ + NADH + trans-Dec-2-enoyl-[acyl-carrier protein] → Decanoyl-ACP (n-C10:0ACP) + NAD+  (cytosol)
   Genes: HMPREF9701_RS09425 or HMPREF9701_RS14955

2. 3-oxoacyl-[acyl-carrier-protein] synthase (n-C12:0), EC 2.3.1.41
   Decanoyl-ACP (n-C10:0ACP) + H+ + Malonyl-[acyl-carrier protein] → 3-Oxododecanoyl-[acyl-carrier protein] + acyl carrier protein + CO2  (cytosol)
   Genes: ((HMPREF9701_RS26290 or HMPREF9701_RS26295 or HMPREF9701_RS03390) and HMPREF9701_RS03410) or HMPREF9701_RS24220

3. 3-oxoacyl-[acyl-carrier-protein] reductase (n-C12:0), EC 1.1.1.100
   3-Oxododecanoyl-[acyl-carrier protein] + H+ + NADPH ⇌ (R)-3-Hydroxydodecanoyl-[acyl-carrier protein] + NADP+  (cytosol)
   Genes: (HMPREF9701_RS08190 or HMPREF9701_RS26615 or HMPREF9701_RS19830 or HMPREF9701_RS23555 or HMPREF9701_RS21550 or HMPREF9701_RS23720 or HMPREF9701_RS12610 or HMPREF9701_RS12620 or HMPREF9701_RS03400 or HMPREF9701_RS17975 or HMPREF9701_RS11675) or WP_016447794.1

4. Fatty-acyl-ACP synthase (n-C14:0ACP), reversed
   acyl carrier protein + CO2 + H2O + Myristoyl-ACP (n-C14:0ACP) + 2 NADP+ → Dodecanoyl-ACP (n-C12:0ACP) + 3 H+ + Malonyl-[acyl-carrier protein] + 2 NADPH  (cytosol)

5. 3-oxoacyl-[acyl-carrier-protein] synthase (n-C14:0), EC 2.3.1.41
   Dodecanoyl-ACP (n-C12:0ACP) + H+ + Malonyl-[acyl-carrier protein] → 3-Oxotetradecanoyl-[acyl-carrier protein] + acyl carrier protein + CO2  (cytosol)
   Genes: (HMPREF9701_RS03410 and (HMPREF9701_RS26290 or HMPREF9701_RS26295 or HMPREF9701_RS03390)) or HMPREF9701_RS24220

6. 3-oxoacyl-[acyl-carrier-protein] reductase (n-C14:0), EC 1.1.1.100
   3-Oxotetradecanoyl-[acyl-carrier protein] + H+ + NADPH ⇌ (R)-3-Hydroxytetradecanoyl-[acyl-carrier protein] + NADP+  (cytosol)
   Genes: (HMPREF9701_RS12610 or HMPREF9701_RS23720 or HMPREF9701_RS23555 or HMPREF9701_RS19830 or HMPREF9701_RS26615 or HMPREF9701_RS08190 or HMPREF9701_RS21550 or HMPREF9701_RS11675 or HMPREF9701_RS17975 or HMPREF9701_RS03400 or HMPREF9701_RS12620) or WP_016447794.1

7. 3-oxoacyl-[acyl-carrier-protein] synthase (n-C10:0), EC 2.3.1.41
   H+ + Malonyl-[acyl-carrier protein] + Octanoyl-ACP (n-C8:0ACP) → 3-Oxodecanoyl-[acyl-carrier protein] + acyl carrier protein + CO2  (cytosol)
   Genes: (HMPREF9701_RS03410 and (HMPREF9701_RS03390 or HMPREF9701_RS26295 or HMPREF9701_RS26290)) or HMPREF9701_RS24220

8. 3-oxoacyl-[acyl-carrier-protein] reductase (n-C10:0), EC 1.1.1.100
   3-Oxodecanoyl-[acyl-carrier protein] + H+ + NADPH ⇌ (R)-3-Hydroxydecanoyl-[acyl-carrier protein] + NADP+  (cytosol)
   Genes: (HMPREF9701_RS12620 or HMPREF9701_RS03400 or HMPREF9701_RS17975 or HMPREF9701_RS11675 or HMPREF9701_RS26615 or HMPREF9701_RS08190 or HMPREF9701_RS19830 or HMPREF9701_RS23555 or HMPREF9701_RS21550 or HMPREF9701_RS23720 or HMPREF9701_RS12610) or WP_016447794.1

9. 10-methyl-undecanoyl-ACPmalonyl-[acyl-carrier-protein] C-acyltransferase (decarboxylating), EC 2.3.1.41
   10-methyl-undecanoyl-ACP + H+ + Malonyl-[acyl-carrier protein] → 12-methyl-3-oxo-tridecanoyl-ACP + acyl carrier protein + CO2  (cytosol)
   Genes: (HMPREF9701_RS26290 or HMPREF9701_RS26295 or HMPREF9701_RS03390) and HMPREF9701_RS03410

10. 12-methyl-3-oxo-tridecanoyl-ACPNADP+ oxidoreductase, EC 1.1.1.100
   12-methyl-3-oxo-tridecanoyl-ACP + H+ + NADPH ⇌ 12-methyl-3-hydroxy-tridecanoyl-ACP + NADP+  (cytosol)
   Genes: HMPREF9701_RS12610 or HMPREF9701_RS23720 or HMPREF9701_RS23555 or HMPREF9701_RS08190 or HMPREF9701_RS26615 or HMPREF9701_RS19830 or HMPREF9701_RS21550 or HMPREF9701_RS11675 or HMPREF9701_RS17975 or HMPREF9701_RS03400 or HMPREF9701_RS12620

11. 10-methyl-dodecanoyl-ACPmalonyl-[acyl-carrier-protein] C-acyltransferase (decarboxylating), EC 2.3.1.41
   10-methyl-dodecanoyl-ACP + H+ + Malonyl-[acyl-carrier protein] → 12-methyl-3-oxo-tetra-decanoyl-ACP + acyl carrier protein + CO2  (cytosol)
   Genes: HMPREF9701_RS03410 and (HMPREF9701_RS26295 or HMPREF9701_RS26290 or HMPREF9701_RS03390)

12. 12-methyl-3-oxo-tetra-decanoyl-ACPNADP+ oxidoreductase, EC 1.1.1.100
   12-methyl-3-oxo-tetra-decanoyl-ACP + H+ + NADPH ⇌ 12-methyl-3-hydroxy-tetra-decanoyl-ACP + NADP+  (cytosol)
   Genes: HMPREF9701_RS03400 or HMPREF9701_RS17975 or HMPREF9701_RS11675 or HMPREF9701_RS12620 or HMPREF9701_RS23720 or HMPREF9701_RS12610 or HMPREF9701_RS19830 or HMPREF9701_RS26615 or HMPREF9701_RS08190 or HMPREF9701_RS23555 or HMPREF9701_RS21550

13. 12-methyl-3-hydroxy-tetra-decanoyl-ACP hydro-lyase, EC 4.2.1.59
   12-methyl-3-hydroxy-tetra-decanoyl-ACP → 12-methyl-trans-tetra-dec-2-enoyl-ACP + H2O  (cytosol)

14. 12-methyl-trans-tetra-dec-2-enoyl-ACPNAD+ oxidoreductase (A-specific), EC 1.3.1.9
   12-methyl-trans-tetra-dec-2-enoyl-ACP + H+ + NADH → 12-methyl-tetra-decanoyl-ACP + NAD+  (cytosol)
   Genes: HMPREF9701_RS09425 or HMPREF9701_RS14955

15. 12-methyl-tetra-decanoyl-ACPmalonyl-[acyl-carrier-protein] C-acyltransferase (decarboxylating), EC 2.3.1.41
   12-methyl-tetra-decanoyl-ACP + H+ + Malonyl-[acyl-carrier protein] → 14-methyl-3-oxo-hexa-decanoyl-ACP + acyl carrier protein + CO2  (cytosol)
   Genes: (HMPREF9701_RS03390 or HMPREF9701_RS26295 or HMPREF9701_RS26290) and HMPREF9701_RS03410

16. 14-methyl-3-oxo-hexa-decanoyl-ACPNADP+ oxidoreductase, EC 1.1.1.100
   14-methyl-3-oxo-hexa-decanoyl-ACP + H+ + NADPH ⇌ 14-methyl-3-hydroxy-hexa-decanoyl-ACP + NADP+  (cytosol)
   Genes: HMPREF9701_RS23720 or HMPREF9701_RS12610 or HMPREF9701_RS26615 or HMPREF9701_RS19830 or HMPREF9701_RS08190 or HMPREF9701_RS23555 or HMPREF9701_RS21550 or HMPREF9701_RS03400 or HMPREF9701_RS17975 or HMPREF9701_RS11675 or HMPREF9701_RS12620

17. 14-methyl-3-hydroxy-hexa-decanoyl-ACP hydro-lyase, EC 4.2.1.59
   14-methyl-3-hydroxy-hexa-decanoyl-ACP → 14-methyl-trans-hexa-dec-2-enoyl-ACP + H2O  (cytosol)

18. 14-methyl-trans-hexa-dec-2-enoyl-ACPNAD+ oxidoreductase (A-specific), EC 1.3.1.9
   14-methyl-trans-hexa-dec-2-enoyl-ACP + H+ + NADH → 14-methyl-hexa-decanoyl-ACP + NAD+  (cytosol)
   Genes: HMPREF9701_RS14955 or HMPREF9701_RS09425

19. 11-methyl-dodecanoyl-ACPmalonyl-[acyl-carrier-protein] C-acyltransferase (decarboxylating), EC 2.3.1.41
   11-methyl-dodecanoyl-ACP + H+ + Malonyl-[acyl-carrier protein] → 13-methyl-3-oxo-tetra-decanoyl-ACP + acyl carrier protein + CO2  (cytosol)
   Genes: HMPREF9701_RS03410 and (HMPREF9701_RS03390 or HMPREF9701_RS26295 or HMPREF9701_RS26290)

20. 13-methyl-3-oxo-tetra-decanoyl-ACPNADP+ oxidoreductase, EC 1.1.1.100
   13-methyl-3-oxo-tetra-decanoyl-ACP + H+ + NADPH ⇌ 13-methyl-3-hydroxy-tetra-decanoyl-ACP + NADP+  (cytosol)
   Genes: HMPREF9701_RS11675 or HMPREF9701_RS17975 or HMPREF9701_RS03400 or HMPREF9701_RS12620 or HMPREF9701_RS12610 or HMPREF9701_RS23720 or HMPREF9701_RS21550 or HMPREF9701_RS23555 or HMPREF9701_RS19830 or HMPREF9701_RS26615 or HMPREF9701_RS08190

21. 13-methyl-3-hydroxy-tetra-decanoyl-ACP hydro-lyase, EC 4.2.1.59
   13-methyl-3-hydroxy-tetra-decanoyl-ACP → 13-methyl-trans-tetra-dec-2-enoyl-ACP + H2O  (cytosol)

22. 13-methyl-trans-tetra-dec-2-enoyl-ACPNAD+ oxidoreductase (A-specific), EC 1.3.1.9
   13-methyl-trans-tetra-dec-2-enoyl-ACP + H+ + NADH → 13-methyl-tetra-decanoyl-ACP + NAD+  (cytosol)
   Genes: HMPREF9701_RS14955 or HMPREF9701_RS09425

23. 13-methyl-tetra-decanoyl-ACPmalonyl-[acyl-carrier-protein] C-acyltransferase (decarboxylating), EC 2.3.1.41
   13-methyl-tetra-decanoyl-ACP + H+ + Malonyl-[acyl-carrier protein] → 15-methyl-3-oxo-hexa-decanoyl-ACP + acyl carrier protein + CO2  (cytosol)
   Genes: HMPREF9701_RS03410 and (HMPREF9701_RS03390 or HMPREF9701_RS26290 or HMPREF9701_RS26295)

24. 15-methyl-3-oxo-hexa-decanoyl-ACPNADP+ oxidoreductase, EC 1.1.1.100
   15-methyl-3-oxo-hexa-decanoyl-ACP + H+ + NADPH ⇌ 15-methyl-3-hydroxy-hexa-decanoyl-ACP + NADP+  (cytosol)
   Genes: HMPREF9701_RS12620 or HMPREF9701_RS11675 or HMPREF9701_RS17975 or HMPREF9701_RS03400 or HMPREF9701_RS23555 or HMPREF9701_RS26615 or HMPREF9701_RS08190 or HMPREF9701_RS19830 or HMPREF9701_RS21550 or HMPREF9701_RS12610 or HMPREF9701_RS23720

25. 15-methyl-3-hydroxy-hexa-decanoyl-ACP hydro-lyase, EC 4.2.1.59
   15-methyl-3-hydroxy-hexa-decanoyl-ACP → 15-methyl-trans-hexa-dec-2-enoyl-ACP + H2O  (cytosol)

26. 15-methyl-trans-hexa-dec-2-enoyl-ACPNAD+ oxidoreductase (A-specific), EC 1.3.1.9
   15-methyl-trans-hexa-dec-2-enoyl-ACP + H+ + NADH → 15-methyl-hexa-decanoyl-ACP + NAD+  (cytosol)
   Genes: HMPREF9701_RS14955 or HMPREF9701_RS09425

27. 12-methyl-tridecanoyl-ACPmalonyl-[acyl-carrier-protein] C-acyltransferase (decarboxylating), EC 2.3.1.41
   12-methyl-tridecanoyl-ACP + H+ + Malonyl-[acyl-carrier protein] → 14-methyl-3-oxo-pentadecanoyl-ACP + acyl carrier protein + CO2  (cytosol)
   Genes: HMPREF9701_RS03410 and (HMPREF9701_RS26295 or HMPREF9701_RS26290 or HMPREF9701_RS03390)

28. 14-methyl-3-oxo-pentadecanoyl-ACPNADP+ oxidoreductase, EC 1.1.1.100
   14-methyl-3-oxo-pentadecanoyl-ACP + H+ + NADPH ⇌ 14-methyl-3-hydroxy-pentadecanoyl-ACP + NADP+  (cytosol)
   Genes: HMPREF9701_RS12620 or HMPREF9701_RS03400 or HMPREF9701_RS17975 or HMPREF9701_RS11675 or HMPREF9701_RS21550 or HMPREF9701_RS19830 or HMPREF9701_RS26615 or HMPREF9701_RS08190 or HMPREF9701_RS23555 or HMPREF9701_RS23720 or HMPREF9701_RS12610

29. 3-oxoacyl-[acyl-carrier-protein] synthase (n-C16:0), EC 2.3.1.41
   H+ + Malonyl-[acyl-carrier protein] + Myristoyl-ACP (n-C14:0ACP) → 3-Oxohexadecanoyl-[acyl-carrier protein] + acyl carrier protein + CO2  (cytosol)
   Genes: (HMPREF9701_RS03410 and (HMPREF9701_RS03390 or HMPREF9701_RS26290 or HMPREF9701_RS26295)) or HMPREF9701_RS24220

30. 3-oxoacyl-[acyl-carrier-protein] reductase (n-C16:0), EC 1.1.1.100
   3-Oxohexadecanoyl-[acyl-carrier protein] + H+ + NADPH ⇌ R-3-hydroxypalmitoyl-[acyl-carrier protein] + NADP+  (cytosol)
   Genes: (HMPREF9701_RS12610 or HMPREF9701_RS23720 or HMPREF9701_RS21550 or HMPREF9701_RS23555 or HMPREF9701_RS26615 or HMPREF9701_RS19830 or HMPREF9701_RS08190 or HMPREF9701_RS11675 or HMPREF9701_RS17975 or HMPREF9701_RS03400 or HMPREF9701_RS12620) or WP_016447794.1

31. 3-oxoacyl-[acyl-carrier-protein] synthase (n-C18:0), EC 2.3.1.41
   H+ + Malonyl-[acyl-carrier protein] + Palmitoyl-ACP (n-C16:0ACP) → 3-Oxooctadecanoyl-[acyl-carrier protein] + acyl carrier protein + CO2  (cytosol)
   Genes: (HMPREF9701_RS03390 or HMPREF9701_RS26295 or HMPREF9701_RS26290) and HMPREF9701_RS03410

32. 3-oxoacyl-[acyl-carrier-protein] reductase (n-C18:0), EC 1.1.1.100
   3-Oxooctadecanoyl-[acyl-carrier protein] + H+ + NADPH ⇌ (R)-3-Hydroxyoctadecanoyl-[acyl-carrier protein] + NADP+  (cytosol)
   Genes: HMPREF9701_RS08190 or HMPREF9701_RS26615 or HMPREF9701_RS19830 or HMPREF9701_RS23555 or HMPREF9701_RS21550 or HMPREF9701_RS23720 or HMPREF9701_RS12610 or HMPREF9701_RS12620 or HMPREF9701_RS17975 or HMPREF9701_RS03400 or HMPREF9701_RS11675

33. 2-methylpropionyl-ACPmalonyl-[acyl-carrier-protein] C-acyltransferase (decarboxylating), EC 2.3.1.41
   2-methylpropionyl-ACP,isobutyryl-ACP + H+ + Malonyl-[acyl-carrier protein] → 4-methyl-3-oxo-pentanoyl-ACP + acyl carrier protein + CO2  (cytosol)
   Genes: (HMPREF9701_RS03390 or HMPREF9701_RS26295 or HMPREF9701_RS26290) and HMPREF9701_RS03410

34. 4-methyl-3-oxo-pentanoyl-ACPNADP+ oxidoreductase, EC 1.1.1.100
   4-methyl-3-oxo-pentanoyl-ACP + H+ + NADPH ⇌ 4-methyl-3-hydroxy-pentanoyl-ACP + NADP+  (cytosol)
   Genes: HMPREF9701_RS12610 or HMPREF9701_RS23720 or HMPREF9701_RS23555 or HMPREF9701_RS08190 or HMPREF9701_RS26615 or HMPREF9701_RS19830 or HMPREF9701_RS21550 or HMPREF9701_RS11675 or HMPREF9701_RS03400 or HMPREF9701_RS17975 or HMPREF9701_RS12620

35. 3-methylbutanoyl-ACPmalonyl-[acyl-carrier-protein] C-acyltransferase (decarboxylating), EC 2.3.1.41
   3-methylbutanoyl-ACP,isovaleryl-ACP + H+ + Malonyl-[acyl-carrier protein] → 5-methyl-3-oxo-hexanoyl-ACP + acyl carrier protein + CO2  (cytosol)
   Genes: (HMPREF9701_RS03390 or HMPREF9701_RS26295 or HMPREF9701_RS26290) and HMPREF9701_RS03410

36. 5-methyl-3-oxo-hexanoyl-ACPNADP+ oxidoreductase, EC 1.1.1.100
   5-methyl-3-oxo-hexanoyl-ACP + H+ + NADPH ⇌ 5-methyl-3-hydroxy-hexanoyl-ACP + NADP+  (cytosol)
   Genes: HMPREF9701_RS23555 or HMPREF9701_RS26615 or HMPREF9701_RS19830 or HMPREF9701_RS08190 or HMPREF9701_RS21550 or HMPREF9701_RS12610 or HMPREF9701_RS23720 or HMPREF9701_RS12620 or HMPREF9701_RS11675 or HMPREF9701_RS03400 or HMPREF9701_RS17975

37. 5-methyl-3-hydroxy-hexanoyl-ACP hydro-lyase, EC 4.2.1.59
   5-methyl-3-hydroxy-hexanoyl-ACP → 5-methyl-trans-hex-2-enoyl-ACP + H2O  (cytosol)

38. 5-methyl-trans-hex-2-enoyl-ACPNAD+ oxidoreductase (A-specific), EC 1.3.1.9
   5-methyl-trans-hex-2-enoyl-ACP + H+ + NADH → 5-methyl-hexanoyl-ACP + NAD+  (cytosol)
   Genes: HMPREF9701_RS09425 or HMPREF9701_RS14955

39. 5-methyl-hexanoyl-ACPmalonyl-[acyl-carrier-protein] C-acyltransferase (decarboxylating), EC 2.3.1.41
   5-methyl-hexanoyl-ACP + H+ + Malonyl-[acyl-carrier protein] → 7-methyl-3-oxo-octanoyl-ACP + acyl carrier protein + CO2  (cytosol)
   Genes: HMPREF9701_RS03410 and (HMPREF9701_RS03390 or HMPREF9701_RS26295 or HMPREF9701_RS26290)

40. 7-methyl-3-oxo-octanoyl-ACPNADP+ oxidoreductase, EC 1.1.1.100
   7-methyl-3-oxo-octanoyl-ACP + H+ + NADPH ⇌ 7-methyl-3-hydroxy-octanoyl-ACP + NADP+  (cytosol)
   Genes: HMPREF9701_RS21550 or HMPREF9701_RS26615 or HMPREF9701_RS19830 or HMPREF9701_RS08190 or HMPREF9701_RS23555 or HMPREF9701_RS23720 or HMPREF9701_RS12610 or HMPREF9701_RS12620 or HMPREF9701_RS03400 or HMPREF9701_RS17975 or HMPREF9701_RS11675

41. 7-methyl-3-hydroxy-octanoyl-ACP hydro-lyase, EC 4.2.1.59
   7-methyl-3-hydroxy-octanoyl-ACP → 7-methyl-trans-oct-2-enoyl-ACP + H2O  (cytosol)

42. 7-methyl-trans-oct-2-enoyl-ACPNAD+ oxidoreductase (A-specific), EC 1.3.1.9
   7-methyl-trans-oct-2-enoyl-ACP + H+ + NADH → 7-methyl-octanoyl-ACP + NAD+  (cytosol)
   Genes: HMPREF9701_RS14955 or HMPREF9701_RS09425

43. 7-methyl-octanoyl-ACPmalonyl-[acyl-carrier-protein] C-acyltransferase (decarboxylating), EC 2.3.1.41
   7-methyl-octanoyl-ACP + H+ + Malonyl-[acyl-carrier protein] → 9-methyl-3-oxo-decanoyl-ACP + acyl carrier protein + CO2  (cytosol)
   Genes: HMPREF9701_RS03410 and (HMPREF9701_RS03390 or HMPREF9701_RS26295 or HMPREF9701_RS26290)

44. 9-methyl-3-oxo-decanoyl-ACPNADP+ oxidoreductase, EC 1.1.1.100
   9-methyl-3-oxo-decanoyl-ACP + H+ + NADPH ⇌ 9-methyl-3-hydroxy-decanoyl-ACP + NADP+  (cytosol)
   Genes: HMPREF9701_RS21550 or HMPREF9701_RS19830 or HMPREF9701_RS26615 or HMPREF9701_RS08190 or HMPREF9701_RS23555 or HMPREF9701_RS23720 or HMPREF9701_RS12610 or HMPREF9701_RS12620 or HMPREF9701_RS03400 or HMPREF9701_RS17975 or HMPREF9701_RS11675

45. 9-methyl-3-hydroxy-decanoyl-ACP hydro-lyase, EC 4.2.1.59
   9-methyl-3-hydroxy-decanoyl-ACP → 9-methyl-trans-dec-2-enoyl-ACP + H2O  (cytosol)

46. 9-methyl-trans-dec-2-enoyl-ACPNAD+ oxidoreductase (A-specific), EC 1.3.1.9
   9-methyl-trans-dec-2-enoyl-ACP + H+ + NADH → 9-methyl-decanoyl-ACP + NAD+  (cytosol)
   Genes: HMPREF9701_RS09425 or HMPREF9701_RS14955

47. 9-methyl-decanoyl-ACPmalonyl-[acyl-carrier-protein] C-acyltransferase (decarboxylating), EC 2.3.1.41
   9-methyl-decanoyl-ACP + H+ + Malonyl-[acyl-carrier protein] → 11-methyl-3-oxo-dodecanoyl-ACP + acyl carrier protein + CO2  (cytosol)
   Genes: (HMPREF9701_RS26290 or HMPREF9701_RS26295 or HMPREF9701_RS03390) and HMPREF9701_RS03410

48. 11-methyl-3-oxo-dodecanoyl-ACPNADP+ oxidoreductase, EC 1.1.1.100
   11-methyl-3-oxo-dodecanoyl-ACP + H+ + NADPH ⇌ 11-methyl-3-hydroxy-dodecanoyl-ACP + NADP+  (cytosol)
   Genes: HMPREF9701_RS23555 or HMPREF9701_RS26615 or HMPREF9701_RS19830 or HMPREF9701_RS08190 or HMPREF9701_RS21550 or HMPREF9701_RS12610 or HMPREF9701_RS23720 or HMPREF9701_RS12620 or HMPREF9701_RS11675 or HMPREF9701_RS03400 or HMPREF9701_RS17975

49. 11-methyl-3-hydroxy-dodecanoyl-ACP hydro-lyase, EC 4.2.1.59
   11-methyl-3-hydroxy-dodecanoyl-ACP → 11-methyl-trans-dodec-2-enoyl-ACP + H2O  (cytosol)

50. 11-methyl-trans-dodec-2-enoyl-ACPNAD+ oxidoreductase (A-specific), EC 1.3.1.9
   11-methyl-trans-dodec-2-enoyl-ACP + H+ + NADH → 11-methyl-dodecanoyl-ACP + NAD+  (cytosol)
   Genes: HMPREF9701_RS14955 or HMPREF9701_RS09425

51. 4-methyl-3-oxo-hexanoyl-ACPmalonyl-[acyl-carrier-protein] C-acyltransferase (decarboxylating), EC 2.3.1.41
   2-methylbutanoyl-ACP,2-methylbutyryl-ACP + H+ + Malonyl-[acyl-carrier protein] → 4-methyl-3-oxo-hexanoyl-ACP + acyl carrier protein + CO2  (cytosol)
   Genes: (HMPREF9701_RS26290 or HMPREF9701_RS26295 or HMPREF9701_RS03390) and HMPREF9701_RS03410

52. 4-methyl-3-oxo-hexanoyl-ACPNADP+ oxidoreductase, EC 1.1.1.100
   4-methyl-3-oxo-hexanoyl-ACP + H+ + NADPH ⇌ 4-methyl-3-hydroxy-hexanoyl-ACP + NADP+  (cytosol)
   Genes: HMPREF9701_RS03400 or HMPREF9701_RS17975 or HMPREF9701_RS11675 or HMPREF9701_RS12620 or HMPREF9701_RS23720 or HMPREF9701_RS12610 or HMPREF9701_RS19830 or HMPREF9701_RS26615 or HMPREF9701_RS08190 or HMPREF9701_RS23555 or HMPREF9701_RS21550

53. 4-methyl-3-hydroxy-hexanoyl-ACP hydro-lyase, EC 4.2.1.59
   4-methyl-3-hydroxy-hexanoyl-ACP → 4-methyl-trans-hex-2-enoyl-ACP + H2O  (cytosol)

54. 4-methyl-trans-hex-2-enoyl-ACPNAD+ oxidoreductase (A-specific), EC 1.3.1.9
   4-methyl-trans-hex-2-enoyl-ACP + H+ + NADH → 4-methyl-hexanoyl-ACP + NAD+  (cytosol)
   Genes: HMPREF9701_RS14955 or HMPREF9701_RS09425

55. 4-methyl-hexanoyl-ACPmalonyl-[acyl-carrier-protein] C-acyltransferase (decarboxylating), EC 2.3.1.41
   4-methyl-hexanoyl-ACP + H+ + Malonyl-[acyl-carrier protein] → 6-methyl-3-oxo-octanoyl-ACP + acyl carrier protein + CO2  (cytosol)
   Genes: HMPREF9701_RS03410 and (HMPREF9701_RS26290 or HMPREF9701_RS26295 or HMPREF9701_RS03390)

56. 6-methyl-3-oxo-octanoyl-ACPNADP+ oxidoreductase, EC 1.1.1.100
   6-methyl-3-oxo-octanoyl-ACP + H+ + NADPH ⇌ 6-methyl-3-hydroxy-octanoyl-ACP + NADP+  (cytosol)
   Genes: HMPREF9701_RS17975 or HMPREF9701_RS03400 or HMPREF9701_RS11675 or HMPREF9701_RS12620 or HMPREF9701_RS23720 or HMPREF9701_RS12610 or HMPREF9701_RS19830 or HMPREF9701_RS26615 or HMPREF9701_RS08190 or HMPREF9701_RS23555 or HMPREF9701_RS21550

57. 6-methyl-3-hydroxy-octanoyl-ACP hydro-lyase, EC 4.2.1.59
   6-methyl-3-hydroxy-octanoyl-ACP → 6-methyl-trans-oct-2-enoyl-ACP + H2O  (cytosol)

58. 6-methyl-trans-oct-2-enoyl-ACPNAD+ oxidoreductase (A-specific), EC 1.3.1.9
   6-methyl-trans-oct-2-enoyl-ACP + H+ + NADH → 6-methyl-octanoyl-ACP + NAD+  (cytosol)
   Genes: HMPREF9701_RS14955 or HMPREF9701_RS09425

59. 6-methyl-octanoyl-ACPmalonyl-[acyl-carrier-protein] C-acyltransferase (decarboxylating), EC 2.3.1.41
   6-methyl-octanoyl-ACP + H+ + Malonyl-[acyl-carrier protein] → 8-methyl-3-oxo-decanoyl-ACP + acyl carrier protein + CO2  (cytosol)
   Genes: HMPREF9701_RS03410 and (HMPREF9701_RS03390 or HMPREF9701_RS26295 or HMPREF9701_RS26290)

60. 8-methyl-3-oxo-decanoyl-ACPNADP+ oxidoreductase, EC 1.1.1.100
   8-methyl-3-oxo-decanoyl-ACP + H+ + NADPH ⇌ 8-methyl-3-hydroxy-decanoyl-ACP + NADP+  (cytosol)
   Genes: HMPREF9701_RS11675 or HMPREF9701_RS03400 or HMPREF9701_RS17975 or HMPREF9701_RS12620 or HMPREF9701_RS12610 or HMPREF9701_RS23720 or HMPREF9701_RS23555 or HMPREF9701_RS08190 or HMPREF9701_RS26615 or HMPREF9701_RS19830 or HMPREF9701_RS21550

61. 8-methyl-3-hydroxy-decanoyl-ACP hydro-lyase, EC 4.2.1.59
   8-methyl-3-hydroxy-decanoyl-ACP → 8-methyl-trans-dec-2-enoyl-ACP + H2O  (cytosol)

62. 8-methyl-trans-dec-2-enoyl-ACPNAD+ oxidoreductase (A-specific), EC 1.3.1.9
   8-methyl-trans-dec-2-enoyl-ACP + H+ + NADH → 8-methyl-decanoyl-ACP + NAD+  (cytosol)
   Genes: HMPREF9701_RS09425 or HMPREF9701_RS14955

63. 8-methyl-decanoyl-ACPmalonyl-[acyl-carrier-protein] C-acyltransferase (decarboxylating), EC 2.3.1.41
   8-methyl-decanoyl-ACP + H+ + Malonyl-[acyl-carrier protein] → 10-methyl-3-oxo-dodecanoyl-ACP + acyl carrier protein + CO2  (cytosol)
   Genes: HMPREF9701_RS03410 and (HMPREF9701_RS03390 or HMPREF9701_RS26295 or HMPREF9701_RS26290)

64. 10-methyl-3-oxo-dodecanoyl-ACPNADP+ oxidoreductase, EC 1.1.1.100
   10-methyl-3-oxo-dodecanoyl-ACP + H+ + NADPH ⇌ 10-methyl-3-hydroxy-dodecanoyl-ACP + NADP+  (cytosol)
   Genes: HMPREF9701_RS21550 or HMPREF9701_RS26615 or HMPREF9701_RS19830 or HMPREF9701_RS08190 or HMPREF9701_RS23555 or HMPREF9701_RS23720 or HMPREF9701_RS12610 or HMPREF9701_RS12620 or HMPREF9701_RS17975 or HMPREF9701_RS03400 or HMPREF9701_RS11675

65. 10-methyl-3-hydroxy-dodecanoyl-ACP hydro-lyase, EC 4.2.1.59
   10-methyl-3-hydroxy-dodecanoyl-ACP → 10-methyl-trans-dodec-2-enoyl-ACP + H2O  (cytosol)

66. 10-methyl-trans-dodec-2-enoyl-ACPNAD+ oxidoreductase (A-specific), EC 1.3.1.9
   10-methyl-trans-dodec-2-enoyl-ACP + H+ + NADH → 10-methyl-dodecanoyl-ACP + NAD+  (cytosol)
   Genes: HMPREF9701_RS09425 or HMPREF9701_RS14955

67. 4-methyl-pentanoyl-ACPmalonyl-[acyl-carrier-protein] C-acyltransferase (decarboxylating), EC 2.3.1.41
   4-methyl-pentanoyl-ACP + H+ + Malonyl-[acyl-carrier protein] → 6-methyl-3-oxo-heptanoyl-ACP + acyl carrier protein + CO2  (cytosol)
   Genes: (HMPREF9701_RS03390 or HMPREF9701_RS26295 or HMPREF9701_RS26290) and HMPREF9701_RS03410

68. 6-methyl-3-oxo-heptanoyl-ACPNADP+ oxidoreductase, EC 1.1.1.100
   6-methyl-3-oxo-heptanoyl-ACP + H+ + NADPH ⇌ 6-methyl-3-hydroxy-heptanoyl-ACP + NADP+  (cytosol)
   Genes: HMPREF9701_RS21550 or HMPREF9701_RS23555 or HMPREF9701_RS19830 or HMPREF9701_RS26615 or HMPREF9701_RS08190 or HMPREF9701_RS12610 or HMPREF9701_RS23720 or HMPREF9701_RS12620 or HMPREF9701_RS11675 or HMPREF9701_RS17975 or HMPREF9701_RS03400

69. 3-oxoacyl-[acyl-carrier-protein] synthase (n-C6:0), EC 2.3.1.41
   Butyryl-ACP (n-C4:0ACP) + H+ + Malonyl-[acyl-carrier protein] → 3-Oxohexanoyl-[acyl-carrier protein] + acyl carrier protein + CO2  (cytosol)
   Genes: ((HMPREF9701_RS26290 or HMPREF9701_RS26295 or HMPREF9701_RS03390) and HMPREF9701_RS03410) or HMPREF9701_RS24220

70. 3-oxoacyl-[acyl-carrier-protein] reductase (n-C6:0), EC 1.1.1.100
   3-Oxohexanoyl-[acyl-carrier protein] + H+ + NADPH ⇌ (R)-3-Hydroxyhexanoyl-[acyl-carrier protein] + NADP+  (cytosol)
   Genes: (HMPREF9701_RS17975 or HMPREF9701_RS03400 or HMPREF9701_RS11675 or HMPREF9701_RS12620 or HMPREF9701_RS23720 or HMPREF9701_RS12610 or HMPREF9701_RS19830 or HMPREF9701_RS26615 or HMPREF9701_RS08190 or HMPREF9701_RS23555 or HMPREF9701_RS21550) or WP_016447794.1

71. 6-methyl-heptanoyl-ACPmalonyl-[acyl-carrier-protein] C-acyltransferase (decarboxylating), EC 2.3.1.41
   6-methyl-heptanoyl-ACP + H+ + Malonyl-[acyl-carrier protein] → 8-methyl-3-oxo-nonanoyl-ACP + acyl carrier protein + CO2  (cytosol)
   Genes: (HMPREF9701_RS03390 or HMPREF9701_RS26290 or HMPREF9701_RS26295) and HMPREF9701_RS03410

72. 8-methyl-3-oxo-nonanoyl-ACPNADP+ oxidoreductase, EC 1.1.1.100
   8-methyl-3-oxo-nonanoyl-ACP + H+ + NADPH ⇌ 8-methyl-3-hydroxy-nonanoyl-ACP + NADP+  (cytosol)
   Genes: HMPREF9701_RS19830 or HMPREF9701_RS26615 or HMPREF9701_RS08190 or HMPREF9701_RS23555 or HMPREF9701_RS21550 or HMPREF9701_RS23720 or HMPREF9701_RS12610 or HMPREF9701_RS12620 or HMPREF9701_RS17975 or HMPREF9701_RS03400 or HMPREF9701_RS11675

73. 3-oxoacyl-[acyl-carrier-protein] synthase (n-C8:0), EC 2.3.1.41
   H+ + Hexanoyl-ACP (n-C6:0ACP) + Malonyl-[acyl-carrier protein] → 3-Oxooctanoyl-[acyl-carrier protein] + acyl carrier protein + CO2  (cytosol)
   Genes: (HMPREF9701_RS03410 and (HMPREF9701_RS03390 or HMPREF9701_RS26290 or HMPREF9701_RS26295)) or HMPREF9701_RS24220

74. 3-oxoacyl-[acyl-carrier-protein] reductase (n-C8:0), EC 1.1.1.100
   3-Oxooctanoyl-[acyl-carrier protein] + H+ + NADPH ⇌ (R)-3-Hydroxyoctanoyl-[acyl-carrier protein] + NADP+  (cytosol)
   Genes: (HMPREF9701_RS12620 or HMPREF9701_RS03400 or HMPREF9701_RS17975 or HMPREF9701_RS11675 or HMPREF9701_RS19830 or HMPREF9701_RS26615 or HMPREF9701_RS08190 or HMPREF9701_RS23555 or HMPREF9701_RS21550 or HMPREF9701_RS23720 or HMPREF9701_RS12610) or WP_016447794.1

75. 8-methyl-nonanoyl-ACPmalonyl-[acyl-carrier-protein] C-acyltransferase (decarboxylating), EC 2.3.1.41
   8-methyl-nonanoyl-ACP + H+ + Malonyl-[acyl-carrier protein] → 10-methyl-3-oxo-undecanoyl-ACP + acyl carrier protein + CO2  (cytosol)
   Genes: (HMPREF9701_RS26295 or HMPREF9701_RS26290 or HMPREF9701_RS03390) and HMPREF9701_RS03410

76. 10-methyl-3-oxo-undecanoyl-ACPNADP+ oxidoreductase, EC 1.1.1.100
   10-methyl-3-oxo-undecanoyl-ACP + H+ + NADPH ⇌ 10-methyl-3-hydroxy-undecanoyl-ACP + NADP+  (cytosol)
   Genes: HMPREF9701_RS11675 or HMPREF9701_RS03400 or HMPREF9701_RS17975 or HMPREF9701_RS12620 or HMPREF9701_RS12610 or HMPREF9701_RS23720 or HMPREF9701_RS23555 or HMPREF9701_RS26615 or HMPREF9701_RS08190 or HMPREF9701_RS19830 or HMPREF9701_RS21550

77. beta-ketoacyl-ACP synthase, EC 2.3.1.41
   Acetyl-ACP + H+ + Malonyl-[acyl-carrier protein] → acyl carrier protein + Acetoacetyl-ACP + CO2  (cytosol)
   Genes: ((HMPREF9701_RS03390 or HMPREF9701_RS26290 or HMPREF9701_RS26295) and HMPREF9701_RS03410) or HMPREF9701_RS24220